Nucleotides in an organism or community that the file does not name
Subsystem of iSR432 (desmondlun/MOST), a genome-scale metabolic model of an organism or community that the file does not name. It holds 30 reactions.

reaction | equation | compartment | EC | gene rule | PMID
NDPK10: nucleoside-diphosphatekinase(ATP:dIDP) | ATP C10H12N5O13P3 + DIDP; 2'-deoxyinosine-5'-diphosphate(3-) <-> ADP C10H12N5O10P2 + DITP(4-) | cytosol | 2.7.4.6 | - | -
UMPK: UMPkinase | ATP C10H12N5O13P3 + UMP C9H11N2O9P <-> ADP C10H12N5O10P2 + UDP C9H11N2O12P2 | cytosol | 2.7.4.14 | - | -
CYTK7: cytidylatekinase(CMP,UTP) | CMP C9H12N3O8P + UTP C9H11N2O15P3 <-> CDP C9H12N3O11P2 + UDP C9H11N2O12P2 | cytosol | 2.7.4.14 | - | -
CYTK9: cytidylatekinase(CMP,dCTP) | CMP C9H12N3O8P + DCTP C9H12N3O13P3 <-> CDP C9H12N3O11P2 + DCDP C9H12N3O10P2 | cytosol | 2.7.4.14 | - | -
CYTK8: cytidylatekinase(CMP,dATP) | CMP C9H12N3O8P + DATP C10H12N5O12P3 <-> CDP C9H12N3O11P2 + DADP C10H12N5O9P2 | cytosol | 2.7.4.14 | - | -
CYTK5: cytidylatekinase(dCMP) | CTP C9H12N3O14P3 + DCMP C9H12N3O7P <-> CDP C9H12N3O11P2 + DCDP C9H12N3O10P2 | cytosol | 2.7.4.14 | - | -
CYTK6: cytidylatekinase(CMP,CTP) | CMP C9H12N3O8P + CTP C9H12N3O14P3 <-> 2 CDP C9H12N3O11P2 | cytosol | 2.7.4.14 | - | -
CYTK3: cytidylatekinase(CMP)(GTP) | CMP C9H12N3O8P + GTP C10H12N5O14P3 <-> CDP C9H12N3O11P2 + GDP C10H12N5O11P2 | cytosol | 2.7.4.14 | - | -
UMPK2: UMPkinase(CTP) | CTP C9H12N3O14P3 + UMP C9H11N2O9P <-> CDP C9H12N3O11P2 + UDP C9H11N2O12P2 | cytosol | 2.7.4.14 | - | -
CYTK10: cytidylatekinase(CMP,dGTP) | CMP C9H12N3O8P + DGTP C10H12N5O13P3 <-> CDP C9H12N3O11P2 + DGDP C10H12N5O10P2 | cytosol | 2.7.4.14 | - | -
UMPK7: UMPkinase(dGTP) | DGTP C10H12N5O13P3 + UMP C9H11N2O9P <-> DGDP C10H12N5O10P2 + UDP C9H11N2O12P2 | cytosol | 2.7.4.14 | - | -
CYTK11: cytidylatekinase(dCMP,dGTP) | DCMP C9H12N3O7P + DGTP C10H12N5O13P3 <-> DCDP C9H12N3O10P2 + DGDP C10H12N5O10P2 | cytosol | 2.7.4.14 | - | -
CYTK4: cytidylatekinase(dCMP)(GTP) | DCMP C9H12N3O7P + GTP C10H12N5O14P3 <-> DCDP C9H12N3O10P2 + GDP C10H12N5O11P2 | cytosol | 2.7.4.14 | - | -
CYTK13: cytidylatekinase(dCMP,dATP) | DATP C10H12N5O12P3 + DCMP C9H12N3O7P <-> DADP C10H12N5O9P2 + DCDP C9H12N3O10P2 | cytosol | 2.7.4.14 | - | -
UMPK5: UMPkinase(dATP) | DATP C10H12N5O12P3 + UMP C9H11N2O9P <-> DADP C10H12N5O9P2 + UDP C9H11N2O12P2 | cytosol | 2.7.4.14 | - | -
UMPK3: UMPkinase(UTP) | UMP C9H11N2O9P + UTP C9H11N2O15P3 <-> 2 UDP C9H11N2O12P2 | cytosol | 2.7.4.14 | - | -
UMPK6: UMPkinase(dCTP) | DCTP C9H12N3O13P3 + UMP C9H11N2O9P <-> DCDP C9H12N3O10P2 + UDP C9H11N2O12P2 | cytosol | 2.7.4.14 | - | -
CYTK12: cytidylatekinase(dCMP,dCTP) | DCMP C9H12N3O7P + DCTP C9H12N3O13P3 <-> 2 DCDP C9H12N3O10P2 | cytosol | 2.7.4.14 | - | -
CYTK14: cytidylatekinase(dCMP,UTP) | DCMP C9H12N3O7P + UTP C9H11N2O15P3 <-> DCDP C9H12N3O10P2 + UDP C9H11N2O12P2 | cytosol | 2.7.4.14 | - | -
UMPK4: UMPkinase(GTP) | GTP C10H12N5O14P3 + UMP C9H11N2O9P <-> GDP C10H12N5O11P2 + UDP C9H11N2O12P2 | cytosol | 2.7.4.14 | - | -
NDPK9: nucleoside-diphosphatekinase(ATP:IDP) | ATP C10H12N5O13P3 + IDP C10H11N4O11P2 <-> ADP C10H12N5O10P2 + ITP C10H11N4O14P3 | cytosol | 2.7.4.6 | - | -
CYTDK1: cytidinekinase(ATP) | ATP C10H12N5O13P3 + Cytidine -> ADP C10H12N5O10P2 + CMP C9H12N3O8P + H+ | cytosol | 2.7.1.48 | - | -
GMPS2: GMPsynthase | ATP C10H12N5O13P3 + gln-L + H2O + Xanthosine 5'-phosphate -> AMP C10H12N5O7P + glu-L + GMP C10H12N5O8P + 2 H+ + Diphosphate | cytosol | 6.3.5.2 | - | -
ADPRDP: ADPribosediphosphatase | ADPribose C15H21N5O14P2 + H2O -> AMP C10H12N5O7P + 2 H+ + Alpha-D-Ribose 5-phosphate | cytosol | 3.6.1.13 | - | -
PUNP7: purine-nucleosidephosphorylase(Xanthosine) | Phosphate + Xanthosine <-> Alpha-D-Ribose 1-phosphate + Xanthine | cytosol | 2.4.2.1 | - | -
PUNP1: purine-nucleosidephosphorylase(Adenosine) | Adenosine + Phosphate <-> Adenine + Alpha-D-Ribose 1-phosphate | cytosol | 2.4.2.1 | - | -
NTP3e: nucleoside-triphosphatase(GTP) | GTP C10H12N5O14P3 + H2O -> GDP C10H12N5O11P2 + H+ + Phosphate | extraorganism | 3.6.1.15 | - | -
SADT: sulfateadenylyltransferase | ATP C10H12N5O13P3 + H+ + Sulfate -> Adenosine 5'-phosphosulfate + Diphosphate | cytosol | 2.7.7.4 | - | -
ADSK: adenylyl-sulfatekinase | Adenosine 5'-phosphosulfate + ATP C10H12N5O13P3 -> ADP C10H12N5O10P2 + H+ + 3'-Phosphoadenylyl sulfate | cytosol | 2.7.1.25 | - | -
ADNCYC: adenylatecyclase | ATP C10H12N5O13P3 -> CAMP C10H11N5O6P + Diphosphate | cytosol | 4.6.1.1 | - | -